Path2Models BMID000000140403: Polyketide sugar unit biosynthesis
Organism: Clostridium sp. BNL1100
2 reactions and 6 genes.
The model assigns no subsystems; reactions are grouped by the KEGG pathway of their KEGG reaction, so a group may be only a fragment of its pathway. Arrows are two-way because the pipeline did not curate directions.

1. dTDPglucose 4,6-hydro-lyase, EC 4.2.1.46
   H2O + dTDP-4-dehydro-6-deoxy-alpha-D-glucose <=> dTDP-alpha-D-glucose  (intracellular)
   Genes: Clo1100_3007 or Clo1100_4063 or MetaCyc_GJVM_3005_MONOMER

2. dTTP:alpha-D-glucose-1-phosphate thymidylyltransferase, EC 2.7.7.24, 2.7.7.33
   H(+) + diphosphate(3-) + dTDP-alpha-D-glucose <=> H(+) + dTTP(3-) + alpha-D-glucose 1-phosphate(2-)  (intracellular)
   Genes: Clo1100_3097 or MetaCyc_GJVM_396_MONOMER or MetaCyc_GJVM_3095_MONOMER